D-Glutamine and D-glutamate metabolism in an organism or community that the file does not name
Subsystem of allOutput (diCenzo-GC/S_meliloti_pSymA_swapping), a genome-scale metabolic model of an organism or community that the file does not name. It holds 3 reactions and 3 genes.
The model file names no subsystems; reactions are grouped by the subsystem or pathway that their identifiers have in BiGG, VMH, KEGG or MetaCyc, so a group may be only a fragment of its pathway.

- L-Glutamate ⇌ D-Glutamate in the cytosol. L-Glutamate racemase (EC 5.1.1.3), encoded by Annotated_BL225C.CDS.8675.
- ATP + D-Glutamate + UDP-N-acetylmuramoyl-L-alanine → H+ + Phosphate + ADP + UDP-N-acetylmuramoyl-L-alanyl-D-glutamate in the cytosol. UDP-N-acetylmuramoyl-L-alanine:D-glutamate ligase(ADP-forming) (EC 6.3.2.9), encoded by Annotated_BL225C.CDS.9132.
- ATP + L-Alanine + UDP-MurNAc → H+ + Phosphate + ADP + UDP-N-acetylmuramoyl-L-alanine in the cytosol. UDP-N-acetylmuramate:L-alanine ligase (ADP-forming) (EC 6.3.2.8), encoded by Annotated_BL225C.CDS.9129.